Energy Production and Conversion in an organism or community that the file does not name
Subsystem of SRR9220674.asm1 (Gibbons-Lab/2021_microbiome_course_data), a genome-scale metabolic model of an organism or community that the file does not name. It holds 5 reactions and 3 genes.
The model file names no subsystems; reactions are grouped by the subsystem or pathway that their identifiers have in BiGG, VMH, KEGG or MetaCyc, so a group may be only a fragment of its pathway.

reaction | equation | compartment | EC | gene rule | PMID
6PHBG2: Salicin 6-phosphate glucohydrolase | H2O + Salicin 6-phosphate <=> 2-(Hydroxymethyl)phenol + Beta D glucose 6 phosphate | cytosol | - | k141_64_43 | -
GAPD_1: Glyceraldehyde-3-phosphate dehydrogenase | Glyceraldehyde 3-phosphate + NAD+ + Phosphate => 3-Phospho-D-glyceroyl phosphate + NADH + H+ | cytosol | - | k141_45_24 | -
ICITRED: Isocitrate:NADP+ oxidoreductase (decarboxylating) | Isocitrate + NADP+ <=> H+ + NADPH + Oxalosuccinate | cytosol | - | k141_74_70 | -
OSUCCL: Oxalosuccinate carboxy-lyase (2-oxoglutarate-forming) | H+ + Oxalosuccinate => 2-Oxoglutarate + CO2 | cytosol | - | k141_74_70 | -
SUCD2: Succinate dehydrogenase dehydrogenase (menaquinone 8 as acceptor) | FAD + 2 H+ + Menaquinone 7 + Succinate => FADH2 + Fumarate + Menaquinol 7 | cytosol | - | - | -

Genes: k141_64_43, k141_45_24, k141_74_70